Pathway: Protein export - Staphylococcus aureus subsp. aureus ED133
KEGG pathway sue03060
Organism: Staphylococcus aureus subsp. aureus ED133 (Prokaryotes > Bacteria > Bacilli > Staphylococcus)
Projected from a reference pathway through KEGG orthologs, so not all of it need apply to this organism.
Class: Genetic Information Processing > Folding, sorting and degradation

The protein export is the active transport of proteins from the cytoplasm to the exterior of the cell, or to the periplasmic compartment in Gram-negative bacteria. The sec dependent pathway is the general protein export system that transports newly synthesized proteins into or across the cell membrane. The translocation channel is formed from a conserved trimeric membrane protein complex, called the Sec61/SecY complex. The twin-arginine translocation (Tat) pathway is another protein transport system that transports folded proteins in bacteria, archaea, and chloroplasts. Many Tat systems comprise three functionally different membrane proteins, TatA, TatB, and TatC, but TatA and TatE seem to have overlapping functions, with TatA having by far the more important role.

Genes:
  SAOV_2267c: preprotein translocase subunit [K03076]
  SAOV_2704c: Preprotein translocase SecY2 subunit [K03076]
  SAOV_0570: preprotein translocase, SecE subunit [K03073]
  SAOV_0820: probable protein-export translocase membrane protein [K03075]
  secF (SAOV_1634): protein-export membrane protein [K12257]
  SAOV_1635: probable exported protein [K03210]
  SAOV_2131c: membrane-embedded lipoprotein precursor [K03217]
  SAOV_0790: preprotein translocase subunit [K03070; EC 7.4.2.8]
  SAOV_2700c: Protein export cytoplasm protein [K03070; EC 7.4.2.8]
  SAOV_1240: signal recognition particle protein [K03106; EC 3.6.5.4]
  SAOV_1238: signal recognition particle protein [K03110]
  SAOV_0371c: hypothetical protein [K03116]
  SAOV_0370c: sec-independent protein translocase protein [K03118]
  SAOV_0911: Signal peptidase I [K03100; EC 3.4.21.89]
  SAOV_0912: Signal peptidase I [K03100; EC 3.4.21.89]
  SAOV_1199: lipoprotein signal peptidase [K03101; EC 3.4.23.36]
